acetylene degradation in an organism or community that the file does not name
Subsystem of Leptolyngbya_sp.O-77 (paromita98/RECONSTRUCTION-OF-GENOME-SCALE-METABOLIC-MODEL), a genome-scale metabolic model of an organism or community that the file does not name. It holds 21 reactions and 5 genes.

- ATP + Acetate <-> ADP + Acetylphosphate in the cytosol. ATP:acetate phosphotransferase (EC 2.7.2.1), encoded by NZ_AP017367_1_369981_371189.
- Phosphate + Acetyl-CoA <-> CoA + Acetylphosphate in the cytosol. acetyl-CoA:phosphate acetyltransferase (EC 2.3.1.8), encoded by NZ_AP017367_1_3553187_3551196.
- NAD + Ethanol <-> H+ + NADH + Acetaldehyde in the cytosol. Ethanol:NAD+ oxidoreductase (EC 1.1.1.1), encoded by NZ_AP017367_1_4647411_4644808.
- NAD + CoA + Acetaldehyde <-> H+ + NADH + Acetyl-CoA in the cytosol. acetaldehyde:NAD+ oxidoreductase (CoA-acetylating) (EC 1.2.1.10), encoded by NZ_AP017367_1_4647429_4644823.
- NAD + Glycerol <-> H+ + NADH + D-Glyceraldehyde in the cytosol. Glycerol:NAD+ oxidoreductase (EC 1.1.1.1), encoded by NZ_AP017367_1_4647411_4644808.
- NAD + CoA + Butanal <-> H+ + NADH + Butyryl-CoA in the cytosol. butanal:NAD+ oxidoreductase (CoA-acylating) (EC 1.2.1.57), encoded by NZ_AP017367_1_4647429_4644829.
- NAD + Retinol <-> H+ + NADH + Retinal in the cytosol. Retinol:NAD+ oxidoreductase (EC 1.1.1.1), encoded by NZ_AP017367_1_4647411_4644808.
- H+ + NADH + Propanal <-> NAD + Optal in the cytosol. Propane-1,3-diol:NAD+ 1-oxidoreductase (EC 1.1.1.1), encoded by NZ_AP017367_1_4647411_4644808.
- NAD + 2-phenylethanol <-> H+ + NADH + alpha-Tolualdehyde in the cytosol. Phenylethylalcohol:NAD+ oxidoreductase (EC 1.1.1.1), encoded by NZ_AP017367_1_4647411_4644808.
- NAD + Tyrosol <-> H+ + NADH + 4-Hydroxyphenylacetaldehyde in the cytosol. 4-Hydroxyphenylethanol:NAD+ oxidoreductase (EC 1.1.1.1), encoded by NZ_AP017367_1_4647411_4644808.
- NAD + 5beta-Cholestane-3alpha,7alpha,26-triol <-> H+ + NADH + 3alpha,7alpha-Dihydroxy-5beta-cholestan-26-al in the cytosol. rxn03282 (EC 1.1.1.1), encoded by NZ_AP017367_1_4647411_4644808.
- NAD + 3,4-Dihydroxyphenylethyleneglycol <-> H+ + NADH + 3,4-Dihydroxymandelaldehyde in the cytosol. 3,4-Dihydroxyphenylethyleneglycol:NAD+ oxidoreductase (EC 1.1.1.1), encoded by NZ_AP017367_1_4647411_4644808.
- NAD + Isoamyl alcohol <-> H+ + NADH + 3-Methylbutanal in the cytosol. 3-Methylbutanol:NAD(P) oxidoreductase (EC 1.1.1.1), encoded by NZ_AP017367_1_4647411_4644808.
- NAD + 1-Naphthalenemethanol <-> H+ + NADH + 1-Naphthaldehyde in the cytosol. 1-hydroxymethylnaphthalene:NAD+ oxidoreductase (EC 1.1.1.1), encoded by NZ_AP017367_1_4647411_4644808.
- NAD + (2-Naphthyl)methanol <-> H+ + NADH + 2-Naphthaldehyde in the cytosol. (2-naphthyl)methanol:NAD+ oxidoreductase (EC 1.1.1.1), encoded by NZ_AP017367_1_4647411_4644808.
- H+ + NADH + Chloral hydrate -> H2O + NAD + Trichloroethanol in the cytosol. Trichloroethanol:NAD+ oxidoreductase (EC 1.1.1.1), encoded by NZ_AP017367_1_4647411_4644808.
- H+ + NADH + Aldophosphamide <-> NAD + Alcophosphamide in the cytosol. alcophosphamide:NAD+ oxidoreductase (EC 1.1.1.1), encoded by NZ_AP017367_1_4647411_4644808.
- NAD + 2-Phenyl-1,3-propanediol monocarbamate <-> H+ + NADH + 3-Carbamoyl-2-phenylpropionaldehyde in the cytosol. 2-phenyl-1,3-propanediol monocarbamate:NAD+ oxidoreductase (EC 1.1.1.1), encoded by NZ_AP017367_1_4647411_4644808.
- NAD + 4-Hydroxy-5-phenyltetrahydro-1,3-oxazin-2-one <-> H+ + NADH + 5-Phenyl-1,3-oxazinane-2,4-dione in the cytosol. 4-hydroxy-5-phenyltetrahydro-1,3-oxazin-2-one:NAD+ oxidoreductase (EC 1.1.1.1), encoded by NZ_AP017367_1_4647411_4644808.
- NAD + trans-3-Chloro-2-propene-1-ol <-> H+ + NADH + 3-Chloroallyl aldehyde in the cytosol. trans-3-Chloro-2-propene-1-ol:NAD+ oxidoreductase (EC 1.1.1.1), encoded by NZ_AP017367_1_4647411_4644808.
- NAD + cis-3-Chloro-2-propene-1-ol <-> H+ + NADH + cis-3-Chloroallyl aldehyde in the cytosol. cis-3-Chloro-2-propene-1-ol:NAD+ oxidoreductase (EC 1.1.1.1), encoded by NZ_AP017367_1_4647411_4644808.